Histidine metabolism in Campylobacter jejuni subsp. jejuni
Subsystem of 32022.895 (emmamglass/PATHGENN), a genome-scale metabolic model of Campylobacter jejuni subsp. jejuni. It holds 10 reactions and 12 genes.
The model file names no subsystems; reactions are grouped by the subsystem or pathway that their identifiers have in BiGG, VMH, KEGG or MetaCyc, so a group may be only a fragment of its pathway.
Identifiers like cjy:QZ67_01722 are KEGG genes, often of other species, which seem to stand in for this genome's matching genes.

- ATP + PRPP → Phosphoribosyl-ATP + PPi + H+ in the cytosol. Phosphoribosyladenosine Triphosphate:Pyrophosphate Phosphoribosyltransferase (EC 2.4.2.17), encoded by cjy:QZ67_01722.
- H2O + Phosphoribosyl-ATP → Phosphoribosyl-AMP + PPi + 2 H+ in the cytosol. Phosphoribosyl-Atp Pyrophosphatase (EC 3.6.1.31), encoded by cjy:QZ67_01729.
- H2O + Phosphoribosyl-AMP ⇌ phosphoribosylformiminoaicar-phosphate in the cytosol. 1-(5-phospho-D-ribosyl)-AMP 1,6-hydrolase (EC 3.5.4.19), encoded by cjy:QZ67_01729.
- phosphoribosylformiminoaicar-phosphate ⇌ phosphoribulosylformimino-AICAR-phosphate in the cytosol. 1-(5-Phosphoribosyl)-5-[(5-Phosphoribosylamino)Methylideneamino]Imidazole-4-Carboxamide Ketol-Isomerase (EC 5.3.1.16), encoded by cjy:QZ67_01726.
- phosphoribulosylformimino-AICAR-phosphate + L-Glutamine → D-erythro-imidazol-glycerol-phosphate + AICAR + L-Glutamate + H+ in the cytosol. GLUTAMIDOTRANS-RXN (EC 2.4.2.-, 4.1.3.-, 4.3.2.10), encoded by cjy:QZ67_01725 or cjer:H730_09330 or rsy:RSUY_05230 or cje:Cj1314c or cje:Cj1315c.
- imidazole acetol-phosphate + L-Glutamate ⇌ L-histidinol-phosphate + 2-Oxoglutarate in the cytosol. 5-Amino-2-oxopentanoate:2-oxoglutarate aminotransferase (EC 2.6.1.9), encoded by cju:C8J_0294.
- H2O + L-histidinol-phosphate → Phosphate + L-Histidinol in the cytosol. HISTIDPHOS-RXN (EC 3.1.3.15), encoded by cjy:QZ67_01724.
- L-Histidinol + NAD ⇌ NADH + H+ + L-Histidinal in the cytosol. Histidinol dehydrogenase (EC 1.1.1.23), encoded by tpi:TREPR_3204 or cjy:QZ67_01723.
- L-Histidinal + H2O + NAD ⇌ L-Histidine + NADH + 2 H+ in the cytosol. Histidinal dehydrogenase (EC 1.1.1.23), encoded by tpi:TREPR_3204 or cjy:QZ67_01723.
- D-erythro-imidazol-glycerol-phosphate → H2O + imidazole acetol-phosphate in the cytosol. D-erythro-1-(Imidazol-4-yl)glycerol 3-phosphate hydro-lyase (EC 4.2.1.19), encoded by cjy:QZ67_01724.